AGORA2 Salmonella enterica subsp enterica serovar Enteritidis str 648905 5 18: Pyruvate metabolism
Organism: Salmonella enterica subsp enterica serovar Enteritidis str 648905 5 18
34 reactions and 65 genes.

- H2O + S-(2-Hydroxyacyl)glutathione <=> 2-Hydroxy carboxylate + Reduced glutathione in the cytosol. S-(2-Hydroxyacyl)glutathione hydrolase, encoded by WP_000286124.1.
- Reduced glutathione + methylglyoxal => (R)-S-lactoylglutathionate(1-) in the cytosol. Lactoylglutathione Lyase (EC 4.4.1.5), encoded by WP_001237787.1 or SEEE5518_RS30970.
- H2O + (R)-S-lactoylglutathionate(1-) => Reduced glutathione + H+ + D-lactate in the cytosol. Hydroxyacylglutathione Hydrolase (EC 3.1.2.6), encoded by (SEEE5518_RS33095 or WP_001052774.1) or WP_000286124.1.
- 2 Ferricytochrome c + D-lactate => 2 Ferrocytochrome C + 2 H+ + Pyruvate in the cytosol. D-Lactate dehydrogenase irreversible (EC 1.1.2.4, 1.1.2.5), encoded by SEEE5518_RS33985 or SEEE5518_RS28240 or WP_000095232.1.
- 2-Oxobutanoate + H+ + Pyruvate => (S)-2-Aceto-2-hydroxybutanoate + CO2 in the cytosol. 2-aceto-2-hydroxybutanoate synthase (EC 2.2.1.6), encoded by WP_000168439.1.
- Acetylenedicarboxylate + H2O + H+ <=> CO2 + Pyruvate in the cytosol. acetylenedicarboxylate carboxy-lyase (pyruvate-forming), encoded by WP_001173257.1.
- D-lactate + NAD+ <=> H+ + NADH + Pyruvate in the cytosol. D-Lactate Dehydrogenase (EC 1.1.1.28), encoded by (SEEE5518_RS33985 or WP_000095232.1 or SEEE5518_RS28240) or (SEEE5518_RS33985 or SEEE5518_RS28240 or WP_000095232.1).
- CoA + Pyruvate => Acetyl-CoA + Formate in the cytosol. pyruvate formate lyase (EC 2.3.1.54), encoded by (SEEE5518_RS32545 or SEEE5518_RS43145 or SEEE5518_RS30285 or SEEE5518_RS29845) or (SEEE5518_RS32540 or SEEE5518_RS30280 or SEEE5518_RS29855).
- Acetaldehyde + CoA + NAD+ <=> Acetyl-CoA + H+ + NADH in the cytosol. acetaldehyde dehydrogenase (acetylating) (EC 1.2.1.10), encoded by SEEE5518_RS26815 or SEEE5518_RS34585.
- Acetyl-CoA + Carboxybiotin-carboxyl-carrier protein => Holocarboxylase (biotin covalent bound to Lys residue of apoC) + Malonyl-CoA in the cytosol. Acetyl-CoA:carbon-dioxide ligase (ADP-forming) (EC 6.4.1.2), encoded by SEEE5518_RS27330 and SEEE5518_RS25365.
- Acetyl-CoA + CO2 + Reduced ferredoxin <=> CoA + Oxidized ferredoxin + H+ + Pyruvate in the cytosol. Pyruvate-flavodoxin oxidoreductase (EC 1.2.7.-) (EC 1.2.7.1), encoded by SEEE5518_RS34000.
- H2O + Pyruvate + Ubiquinone-8 => Acetate + CO2 + Ubiquinol-8 in the cytosol. pyruvate oxidase (EC 1.2.2.2), encoded by SEEE5518_RS30015.
- Acetate + ATP <=> Acetyl phosphate + ADP in the cytosol. acetate kinase (EC 2.7.2.1), encoded by (SEEE5518_RS43150 or SEEE5518_RS27865 or WP_000095689.1) or (WP_000120647.1 or SEEE5518_RS43150).
- Acetyl phosphate + H2O => Acetate + H+ + phosphate in the cytosol. acylphosphatase (2) (EC 3.6.1.7), encoded by SEEE5518_RS29510.
- Acetate + Diphosphate => Acetyl phosphate + phosphate in the cytosol. Pyrophosphate:acetate phosphotransferase, encoded by WP_000855344.1 or WP_000428751.1 or SEEE5518_RS41585 or SEEE5518_RS37930.
- Acetyl-CoA + phosphate <=> Acetyl phosphate + CoA in the cytosol. phosphotransacetylase (EC 2.3.1.8), encoded by SEEE5518_RS27870 or WP_000086692.1 or WP_000582935.1.
- H+ + Pyruvate => Acetaldehyde + CO2 in the cytosol. pyruvate decarboxylase (EC 4.1.1.1), encoded by SEEE5518_RS27110 or SEEE5518_RS27110.
- H+ + O2 + phosphate + Pyruvate => Acetyl phosphate + CO2 + Hydrogen peroxide in the cytosol. pyruvate oxidase (EC 1.2.3.3), encoded by WP_000815317.1.
- D-lactate + Ubiquinone-8 => Pyruvate + Ubiquinol-8 in the cytosol. D-lactate dehydrogenase (EC 1.1.2.4), encoded by SEEE5518_RS28240 or WP_000095232.1 or SEEE5518_RS33985.
- (3S)-citramalyl-CoA(5-) <=> H2O + itaconyl-CoA(5-) in the cytosol. L-Citramalyl-CoA hydro-lyase, encoded by SEEE5518_RS37000.
- Aminoacetaldehyde + H2O + NAD+ <=> Glycine + 2 H+ + NADH in the cytosol. aldehyde dehydrogenase (aminoacetaldehyde, nad[c]) (EC 1.2.1.3), encoded by WP_000183988.1 or WP_001286397.1 or WP_000153505.1 or SEEE5518_RS35060 or WP_001097684.1.
- (R)-Acetoin <=> (S)-Acetoin in the cytosol. (R)-Acetoin racemase, encoded by SEEE5518_RS44260 or WP_000816284.1 or SEEE5518_RS32725.
- CO2 + NADH + Succinyl-CoA => 2-Oxoglutarate + CoA + NAD+ in the cytosol. 2-Oxogluterate synthase (EC 1.2.4.2, 1.8.1.4, 2.3.1.61), encoded by SEEE5518_RS24105 or SEEE5518_RS24100 or WP_000972965.1.
- D-Glyceraldehyde + H+ + NADH <=> Glycerol + NAD+ in the cytosol. alcohol dehydrogenase (glycerol) (EC 1.1.1.1), encoded by WP_000645184.1 or SEEE5518_RS34585 or SEEE5518_RS33580 or SEEE5518_RS37840 or WP_000152558.1 or WP_000864924.1.
- enol-Oxaloacetate <=> Acetylenedicarboxylate + H2O in the cytosol. 2-Hydroxyethylenedicarboxylate hydro-lyase, encoded by WP_001173257.1.
- H2O + (S)-lactaldehyde + NAD+ => 2 H+ + L-lactate + NADH in the cytosol. Lactaldehyde Dehydrogenase (EC 1.2.1.22), encoded by SEEE5518_RS45245 or SEEE5518_RS32905.
- L-lactate => Acetaldehyde + Formate in the cytosol. S lactate acetaldehyde lyase formate forming, encoded by SEEE5518_RS42295.
- 2 Ferricytochrome c + L-lactate => 2 Ferrocytochrome C + 2 H+ + Pyruvate in the cytosol. L-Lactate dehydrogenase, irreversible, encoded by SEEE5518_RS45315.
- L-lactate + Ubiquinone-8 => Pyruvate + Ubiquinol-8 in the cytosol. L-Lactate dehydrogenase (ubiquinone) (EC 1.1.2.3), encoded by SEEE5518_RS45315.
- L-lactate + Menaquinone 8 => Menaquinol 8 + Pyruvate in the cytosol. L-Lactate dehydrogenase (menaquinone) (EC 1.1.2.3), encoded by SEEE5518_RS45315.
- glycolaldehyde + H+ + NADH <=> 1,2-Ethanediol + NAD+ in the cytosol. Lactaldehyde reductase (glycolaldehyde), encoded by WP_000009264.1.
- L-malate + NADP+ => CO2 + NADPH + Pyruvate in the cytosol. Malic Enzyme (NADP) (EC 1.1.1.40), encoded by SEEE5518_RS26775 or WP_000344299.1.
- Dihydroxyacetone phosphate => methylglyoxal + phosphate in the cytosol. Methylglyoxal Synthase (EC 4.2.3.3), encoded by SEEE5518_RS29545 or WP_000424187.1.
- CO2 + H2O + Phosphoenolpyruvate => H+ + Oxaloacetate + phosphate in the cytosol. phosphoenolpyruvate carboxylase (EC 4.1.1.31), encoded by WP_001005548.1 or SEEE5518_RS32520.